sucrose degradation IV (sucrose phosphorylase) in Ligilactobacillus salivarius UCC118
Subsystem of Generated by homology with MetaCyc database (JunGeng/Microbiota-D3), a genome-scale metabolic model of Ligilactobacillus salivarius UCC118. It holds 3 reactions and 3 genes.

1. fructokinase;ATP:D-fructose 6-phosphotransferase;manno(fructo)kinase (FRUCTOKINASE-RXN), EC 2.7.1.4
   ATP + beta-D-fructofuranose => ADP + beta-D-fructofuranose 6-phosphate + H+  (system)
   Genes: YP_536348.1

2. phosphohexose isomerase;phosphoglucose isomerase;glucose-6-phosphate isomerase;Glucose-6-phosphate isomerase;glucose 6-phosphate isomerase (PGLUCISOM-RXN), EC 5.3.1.9
   D-glucose-6-phosphate <=> beta-D-fructofuranose 6-phosphate  (system)
   Genes: YP_535356.1

3. phosphoglucomutase;alpha-phosphoglucomutase (PHOSPHOGLUCMUT-RXN), EC 5.4.2.2
   alpha-D-glucopyranose 1-phosphate <=> D-glucose-6-phosphate  (system)
   Genes: YP_536067.1